Lachnobacterium_bovis_C6A12_[LacbovC6A12_FD]-draft (thh32/MiMiC2), a genome-scale metabolic model of Lachnobacterium bovis C6A12: subsystems with one or two reactions (part 3 of 3)

1. Phosphoenolpyruvate:D-erythrose-4-phosphate C-(1-carboxyvinyl)transferase (phosphate hydrolysing, 2-carboxy-2-oxoethyl-forming), EC 2.5.1.54, 4.1.2.15
   H2O + Phosphoenolpyruvate + D-Erythrose4-phosphate → Phosphate + DAHP  (cytosol)
   Genes: scaffold00007_157338_158357
Subsystem: 3-dehydroquinate biosynthesis I

1. Propanoyl-CoA:carbon-dioxide ligase (ADP-forming), EC 6.4.1.3
   ATP + H2CO3 + Propionyl-CoA → Phosphate + H+ + ADP + D-methylmalonyl-CoA  (cytosol)
   Genes: scaffold00004_125836_127242 and scaffold00005_99743_101128
2. butanoyl-CoA:carbon-dioxide ligase (ADP-forming), EC 6.4.1.3
   4 H+ + ATP + H2CO3 + Butyryl-CoA → Phosphate + ADP + Ethylmalonyl-CoA  (cytosol)
   Genes: scaffold00004_125836_127242 and scaffold00005_99743_101128
Subsystem: propanoyl CoA degradation I

1. N-Acetyl-D-glucosamine-6-phosphate amidohydrolase, EC 3.5.1.25, 3.5.1.80
   H2O + N-Acetyl-D-glucosamine 6-phosphate → Acetate + D-Glucosamine phosphate  (cytosol)
   Genes: scaffold00008_132537_133526
2. N-Acetyl-D-galactosamine 6-phosphate amidohydrolase, EC 3.5.1.25, 3.5.1.80
   H2O + N-Acetyl-D-galactosamine 6-phosphate ⇌ Acetate + D-Galactosamine 6-phosphate  (cytosol)
   Genes: scaffold00008_132537_133526
Subsystem: N-acetylglucosamine degradation I

1. N-Acetyl-D-glucosamine-6-phosphate amidohydrolase, EC 3.5.1.25, 3.5.1.80
   H2O + N-Acetyl-D-glucosamine 6-phosphate → Acetate + D-Glucosamine phosphate  (cytosol)
   Genes: scaffold00008_132537_133526
2. N-Acetyl-D-galactosamine 6-phosphate amidohydrolase, EC 3.5.1.25, 3.5.1.80
   H2O + N-Acetyl-D-galactosamine 6-phosphate ⇌ Acetate + D-Galactosamine 6-phosphate  (cytosol)
   Genes: scaffold00008_132537_133526
Subsystem: chitin derivatives degradation

1. Propane-1,3-diol:NAD+ 1-oxidoreductase, EC 1.1.1.202
   H+ + NADH + Propanal ⇌ NAD + Optal  (cytosol)
   Genes: scaffold00003_5758_6798 or scaffold00007_162968_161769
Subsystem: ethanol degradation I

1. Propane-1,3-diol:NAD+ 1-oxidoreductase, EC 1.1.1.202
   H+ + NADH + Propanal ⇌ NAD + Optal  (cytosol)
   Genes: scaffold00003_5758_6798 or scaffold00007_162968_161769
Subsystem: L-tryptophan degradation V (side chain pathway)

1. Propane-1,3-diol:NAD+ 1-oxidoreductase, EC 1.1.1.202
   H+ + NADH + Propanal ⇌ NAD + Optal  (cytosol)
   Genes: scaffold00003_5758_6798 or scaffold00007_162968_161769
Subsystem: L-valine degradation II

1. Propane-1,3-diol:NAD+ 1-oxidoreductase, EC 1.1.1.202
   H+ + NADH + Propanal ⇌ NAD + Optal  (cytosol)
   Genes: scaffold00003_5758_6798 or scaffold00007_162968_161769
Subsystem: L-leucine degradation III

1. Propane-1,3-diol:NAD+ 1-oxidoreductase, EC 1.1.1.202
   H+ + NADH + Propanal ⇌ NAD + Optal  (cytosol)
   Genes: scaffold00003_5758_6798 or scaffold00007_162968_161769
Subsystem: L-isoleucine degradation II

1. Propane-1,3-diol:NAD+ 1-oxidoreductase, EC 1.1.1.202
   H+ + NADH + Propanal ⇌ NAD + Optal  (cytosol)
   Genes: scaffold00003_5758_6798 or scaffold00007_162968_161769
2. propane-1,3-diol:NAD+ 1-oxidoreductase, EC 1.1.1.202
   NAD + 1,3-Propanediol ⇌ H+ + NADH + 3-Hydroxypropanal  (cytosol)
   Genes: scaffold00003_5758_6798
Subsystem: glycerol degradation III

1. Propane-1,3-diol:NAD+ 1-oxidoreductase, EC 1.1.1.202
   H+ + NADH + Propanal ⇌ NAD + Optal  (cytosol)
   Genes: scaffold00003_5758_6798 or scaffold00007_162968_161769
Subsystem: acetaldehyde biosynthesis I

1. Propane-1,3-diol:NAD+ 1-oxidoreductase, EC 1.1.1.202
   H+ + NADH + Propanal ⇌ NAD + Optal  (cytosol)
   Genes: scaffold00003_5758_6798 or scaffold00007_162968_161769
Subsystem: pyruvate fermentation to ethanol III

1. Propane-1,3-diol:NAD+ 1-oxidoreductase, EC 1.1.1.202
   H+ + NADH + Propanal ⇌ NAD + Optal  (cytosol)
   Genes: scaffold00003_5758_6798 or scaffold00007_162968_161769
Subsystem: ethanol degradation II

1. Propane-1,3-diol:NAD+ 1-oxidoreductase, EC 1.1.1.202
   H+ + NADH + Propanal ⇌ NAD + Optal  (cytosol)
   Genes: scaffold00003_5758_6798 or scaffold00007_162968_161769
2. ATP:branched-chain-fatty-acid 1-phosphotransferase, EC 2.7.2.7, 2.7.2.1, 2.7.2.15, 2.7.2.14
   H+ + ATP + Isobutyrate ⇌ ADP + 2-Methylpropionyl phosphate  (cytosol)
   Genes: scaffold00010_49862_51052
Subsystem: (S)-propane-1,2-diol degradation

1. dTDPglucose 4,6-hydro-lyase, EC 4.2.1.46
   dTDPglucose → H2O + dTDP-4-oxo-6-deoxy-D-glucose  (cytosol)
   Genes: scaffold00011_39860_38877
Subsystem: dTDP-L-rhamnose biosynthesis

1. dTDPglucose 4,6-hydro-lyase, EC 4.2.1.46
   dTDPglucose → H2O + dTDP-4-oxo-6-deoxy-D-glucose  (cytosol)
   Genes: scaffold00011_39860_38877
Subsystem: dTDP-D-forosamine biosynthesis

1. dTDPglucose 4,6-hydro-lyase, EC 4.2.1.46
   dTDPglucose → H2O + dTDP-4-oxo-6-deoxy-D-glucose  (cytosol)
   Genes: scaffold00011_39860_38877
Subsystem: dTDP-3-acetamido-alpha-D-fucose biosynthesis

1. dTDPglucose 4,6-hydro-lyase, EC 4.2.1.46
   dTDPglucose → H2O + dTDP-4-oxo-6-deoxy-D-glucose  (cytosol)
   Genes: scaffold00011_39860_38877
Subsystem: dTDP-D-olivose, dTDP-D-oliose and dTDP-D-mycarose biosynthesis

1. dTDPglucose 4,6-hydro-lyase, EC 4.2.1.46
   dTDPglucose → H2O + dTDP-4-oxo-6-deoxy-D-glucose  (cytosol)
   Genes: scaffold00011_39860_38877
Subsystem: dTDP-L-olivose biosynthesis

1. dTDPglucose 4,6-hydro-lyase, EC 4.2.1.46
   dTDPglucose → H2O + dTDP-4-oxo-6-deoxy-D-glucose  (cytosol)
   Genes: scaffold00011_39860_38877
Subsystem: dTDP-L-mycarose biosynthesis

1. dTDPglucose 4,6-hydro-lyase, EC 4.2.1.46
   dTDPglucose → H2O + dTDP-4-oxo-6-deoxy-D-glucose  (cytosol)
   Genes: scaffold00011_39860_38877
Subsystem: dTDP-L-megosamine biosynthesis

1. dTDPglucose 4,6-hydro-lyase, EC 4.2.1.46
   dTDPglucose → H2O + dTDP-4-oxo-6-deoxy-D-glucose  (cytosol)
   Genes: scaffold00011_39860_38877
Subsystem: dTDP-4-O-demethyl-beta-L-noviose biosynthesis

1. dTDPglucose 4,6-hydro-lyase, EC 4.2.1.46
   dTDPglucose → H2O + dTDP-4-oxo-6-deoxy-D-glucose  (cytosol)
   Genes: scaffold00011_39860_38877
Subsystem: dTDP-D-beta-fucofuranose biosynthesis

1. dTDPglucose 4,6-hydro-lyase, EC 4.2.1.46
   dTDPglucose → H2O + dTDP-4-oxo-6-deoxy-D-glucose  (cytosol)
   Genes: scaffold00011_39860_38877
2. dTDP-4-amino-4,6-dideoxy-D-galactose:2-oxoglutarate aminotransferase, EC 2.6.1.33
   2-Oxoglutarate + dTDP-4-amino-4,6-dideoxy-D-galactose ⇌ L-Glutamate + dTDP-4-oxo-6-deoxy-D-glucose  (cytosol)
   Genes: scaffold00005_137619_138698
Subsystem: dTDP-N-acetylthomosamine biosynthesis

1. dTDPglucose 4,6-hydro-lyase, EC 4.2.1.46
   dTDPglucose → H2O + dTDP-4-oxo-6-deoxy-D-glucose  (cytosol)
   Genes: scaffold00011_39860_38877
Subsystem: dTDP-3-acetamido-3,6-dideoxy-alpha-D-glucose biosynthesis

1. dTDPglucose 4,6-hydro-lyase, EC 4.2.1.46
   dTDPglucose → H2O + dTDP-4-oxo-6-deoxy-D-glucose  (cytosol)
   Genes: scaffold00011_39860_38877
Subsystem: dTDP-6-deoxy-alpha-D-allose biosynthesis

1. dTDPglucose 4,6-hydro-lyase, EC 4.2.1.46
   dTDPglucose → H2O + dTDP-4-oxo-6-deoxy-D-glucose  (cytosol)
   Genes: scaffold00011_39860_38877
Subsystem: dTDP-alpha-D-mycaminose biosynthesis

1. dTDPglucose 4,6-hydro-lyase, EC 4.2.1.46
   dTDPglucose → H2O + dTDP-4-oxo-6-deoxy-D-glucose  (cytosol)
   Genes: scaffold00011_39860_38877
Subsystem: dTDP-beta-L-4-epi-vancosamine biosynthesis

1. dTDPglucose 4,6-hydro-lyase, EC 4.2.1.46
   dTDPglucose → H2O + dTDP-4-oxo-6-deoxy-D-glucose  (cytosol)
   Genes: scaffold00011_39860_38877
Subsystem: dTDP-beta-L-digitoxose biosynthesis

1. dTDPglucose 4,6-hydro-lyase, EC 4.2.1.46
   dTDPglucose → H2O + dTDP-4-oxo-6-deoxy-D-glucose  (cytosol)
   Genes: scaffold00011_39860_38877
Subsystem: dTDP-D-ravidosamine and dTDP-4-acetyl-D-ravidosamine biosynthesis

1. dTDPglucose 4,6-hydro-lyase, EC 4.2.1.46
   dTDPglucose → H2O + dTDP-4-oxo-6-deoxy-D-glucose  (cytosol)
   Genes: scaffold00011_39860_38877
Subsystem: dTDP-L-daunosamine biosynthesis

1. 3-Hydroxypropionyl-CoA hydro-lyase, EC 4.2.1.17
   3-Hydroxypropanoyl-CoA ⇌ H2O + Acrylyl-CoA  (cytosol)
   Genes: scaffold00008_20719_19877 and scaffold00012_92589_93359
Subsystem: acrylate degradation

1. 3-Hydroxypropionyl-CoA hydro-lyase, EC 4.2.1.17
   3-Hydroxypropanoyl-CoA ⇌ H2O + Acrylyl-CoA  (cytosol)
   Genes: scaffold00008_20719_19877 and scaffold00012_92589_93359
Subsystem: acrylate degradation II

1. (2R,3S)-2,3-dimethylmalate hydro-lyase (dimethylmaleate-forming), EC 4.2.1.85
   2,3-Dimethylmalate ⇌ H2O + Dimethylmaleic acid  (cytosol)
   Genes: scaffold00002_105633_106883
Subsystem: nicotinate degradation III

1. primary-amine oxidase, EC 1.4.3.21
   H2O + O2 + 1,3-Propanediamine → NH3 + H2O2 + 3-Aminopropanal  (cytosol)
   Genes: scaffold00004_132191_133438
2. rxn03639, EC 1.4.3.21
   H2O + O2 + N-Methylputrescine → NH3 + H2O2 + 4-Methylaminobutanal  (cytosol)
   Genes: scaffold00004_132191_133438
Subsystem: beta-alanine biosynthesis I

1. primary-amine oxidase, EC 1.4.3.21
   H2O + O2 + 1,3-Propanediamine → NH3 + H2O2 + 3-Aminopropanal  (cytosol)
   Genes: scaffold00004_132191_133438
2. rxn03639, EC 1.4.3.21
   H2O + O2 + N-Methylputrescine → NH3 + H2O2 + 4-Methylaminobutanal  (cytosol)
   Genes: scaffold00004_132191_133438
Subsystem: N-methyl-Δ1-pyrrolinium cation biosynthesis

1. primary-amine oxidase, EC 1.4.3.21
   H2O + O2 + 1,3-Propanediamine → NH3 + H2O2 + 3-Aminopropanal  (cytosol)
   Genes: scaffold00004_132191_133438
2. rxn03639, EC 1.4.3.21
   H2O + O2 + N-Methylputrescine → NH3 + H2O2 + 4-Methylaminobutanal  (cytosol)
   Genes: scaffold00004_132191_133438
Subsystem: histamine degradation

1. ATP:D-tagatose-6-phosphate 1-phosphotransferase, EC 2.7.1.11
   ATP + D-Tagatose 6-phosphate → H+ + ADP + D-Tagatose 1,6-biphosphate  (cytosol)
   Genes: scaffold00009_105680_106687 or scaffold00012_74300_73422
Subsystem: galactitol degradation

1. ATP:D-tagatose-6-phosphate 1-phosphotransferase, EC 2.7.1.11
   ATP + D-Tagatose 6-phosphate → H+ + ADP + D-Tagatose 1,6-biphosphate  (cytosol)
   Genes: scaffold00009_105680_106687 or scaffold00012_74300_73422
Subsystem: lactose and galactose degradation I

1. ATP:D-tagatose-6-phosphate 1-phosphotransferase, EC 2.7.1.11
   ATP + D-Tagatose 6-phosphate → H+ + ADP + D-Tagatose 1,6-biphosphate  (cytosol)
   Genes: scaffold00009_105680_106687 or scaffold00012_74300_73422
Subsystem: fructose degradation

1. N-[(R)-4'-Phosphopantothenoyl]-L-cysteine carboxy-lyase, EC 4.1.1.36
   H+ + (R)-4'-Phosphopantothenoyl-L-cysteine → CO2 + Phosphopantetheine  (cytosol)
   Genes: scaffold00008_11234_10062
Subsystem: coenzyme A biosynthesis II (eukaryotic)

1. Nicotinate-nucleotide:dimethylbenzimidazole phospho-D-ribosyltransferase, EC 2.4.2.21
   Nicotinate ribonucleotide + Dimethylbenzimidazole ⇌ H+ + Niacin + alpha-Ribazole 5'-phosphate  (cytosol)
   Genes: scaffold00002_2290_3342
2. Nicotinate-nucleotide 5-hydroxybenzimidazole phosphoribosyltransferase, EC 2.4.2.21
   Nicotinate ribonucleotide + 5-hydroxybenzimidazole → H+ + Niacin + N1-(5-Phospho-alpha-D-ribosyl)-5-hydroxybenzimidazole  (cytosol)
   Genes: scaffold00002_2290_3342
Subsystem: adenosylcobalamin biosynthesis from adenosylcobinamide-GDP I

1. Nicotinate-nucleotide:dimethylbenzimidazole phospho-D-ribosyltransferase, EC 2.4.2.21
   Nicotinate ribonucleotide + Dimethylbenzimidazole ⇌ H+ + Niacin + alpha-Ribazole 5'-phosphate  (cytosol)
   Genes: scaffold00002_2290_3342
2. Nicotinate-nucleotide 5-hydroxybenzimidazole phosphoribosyltransferase, EC 2.4.2.21
   Nicotinate ribonucleotide + 5-hydroxybenzimidazole → H+ + Niacin + N1-(5-Phospho-alpha-D-ribosyl)-5-hydroxybenzimidazole  (cytosol)
   Genes: scaffold00002_2290_3342
Subsystem: adeninyl adenosylcobamide biosynthesis from adenosylcobinamide-GDP

1. Nicotinate-nucleotide:dimethylbenzimidazole phospho-D-ribosyltransferase, EC 2.4.2.21
   Nicotinate ribonucleotide + Dimethylbenzimidazole ⇌ H+ + Niacin + alpha-Ribazole 5'-phosphate  (cytosol)
   Genes: scaffold00002_2290_3342
2. Nicotinate-nucleotide 5-hydroxybenzimidazole phosphoribosyltransferase, EC 2.4.2.21
   Nicotinate ribonucleotide + 5-hydroxybenzimidazole → H+ + Niacin + N1-(5-Phospho-alpha-D-ribosyl)-5-hydroxybenzimidazole  (cytosol)
   Genes: scaffold00002_2290_3342
Subsystem: 2-methyladeninyl adenosylcobamide biosynthesis from adenosylcobinamide-GDP

1. Nicotinate-nucleotide:dimethylbenzimidazole phospho-D-ribosyltransferase, EC 2.4.2.21
   Nicotinate ribonucleotide + Dimethylbenzimidazole ⇌ H+ + Niacin + alpha-Ribazole 5'-phosphate  (cytosol)
   Genes: scaffold00002_2290_3342
2. Nicotinate-nucleotide 5-hydroxybenzimidazole phosphoribosyltransferase, EC 2.4.2.21
   Nicotinate ribonucleotide + 5-hydroxybenzimidazole → H+ + Niacin + N1-(5-Phospho-alpha-D-ribosyl)-5-hydroxybenzimidazole  (cytosol)
   Genes: scaffold00002_2290_3342
Subsystem: 5-methoxy-6-methylbenzimidazolyl adenosylcobamide biosynthesis from adenosylcobinamide-GDP

1. Nicotinate-nucleotide:dimethylbenzimidazole phospho-D-ribosyltransferase, EC 2.4.2.21
   Nicotinate ribonucleotide + Dimethylbenzimidazole ⇌ H+ + Niacin + alpha-Ribazole 5'-phosphate  (cytosol)
   Genes: scaffold00002_2290_3342
2. Nicotinate-nucleotide 5-hydroxybenzimidazole phosphoribosyltransferase, EC 2.4.2.21
   Nicotinate ribonucleotide + 5-hydroxybenzimidazole → H+ + Niacin + N1-(5-Phospho-alpha-D-ribosyl)-5-hydroxybenzimidazole  (cytosol)
   Genes: scaffold00002_2290_3342
Subsystem: 5-methoxybenzimidazolyl adenosylcobamide biosynthesis from adenosylcobinamide-GDP

1. Nicotinate-nucleotide:dimethylbenzimidazole phospho-D-ribosyltransferase, EC 2.4.2.21
   Nicotinate ribonucleotide + Dimethylbenzimidazole ⇌ H+ + Niacin + alpha-Ribazole 5'-phosphate  (cytosol)
   Genes: scaffold00002_2290_3342
2. Nicotinate-nucleotide 5-hydroxybenzimidazole phosphoribosyltransferase, EC 2.4.2.21
   Nicotinate ribonucleotide + 5-hydroxybenzimidazole → H+ + Niacin + N1-(5-Phospho-alpha-D-ribosyl)-5-hydroxybenzimidazole  (cytosol)
   Genes: scaffold00002_2290_3342
Subsystem: 5-methylbenzimidazolyl adenosylcobamide biosynthesis from adenosylcobinamide-GDP

1. Nicotinate-nucleotide:dimethylbenzimidazole phospho-D-ribosyltransferase, EC 2.4.2.21
   Nicotinate ribonucleotide + Dimethylbenzimidazole ⇌ H+ + Niacin + alpha-Ribazole 5'-phosphate  (cytosol)
   Genes: scaffold00002_2290_3342
2. Nicotinate-nucleotide 5-hydroxybenzimidazole phosphoribosyltransferase, EC 2.4.2.21
   Nicotinate ribonucleotide + 5-hydroxybenzimidazole → H+ + Niacin + N1-(5-Phospho-alpha-D-ribosyl)-5-hydroxybenzimidazole  (cytosol)
   Genes: scaffold00002_2290_3342
Subsystem: 5-hydroxybenzimidazolyl adenosylcobamide biosynthesis from adenosylcobinamide-GDP

1. Nicotinate-nucleotide:dimethylbenzimidazole phospho-D-ribosyltransferase, EC 2.4.2.21
   Nicotinate ribonucleotide + Dimethylbenzimidazole ⇌ H+ + Niacin + alpha-Ribazole 5'-phosphate  (cytosol)
   Genes: scaffold00002_2290_3342
2. Nicotinate-nucleotide 5-hydroxybenzimidazole phosphoribosyltransferase, EC 2.4.2.21
   Nicotinate ribonucleotide + 5-hydroxybenzimidazole → H+ + Niacin + N1-(5-Phospho-alpha-D-ribosyl)-5-hydroxybenzimidazole  (cytosol)
   Genes: scaffold00002_2290_3342
Subsystem: benzimidazolyl adenosylcobamide biosynthesis from adenosylcobinamide-GDP

1. (2-Aminoethyl)phosphonate:pyruvate aminotransferase, EC 2.6.1.37
   Pyruvate + Ciliatine ⇌ L-Alanine + Phosphonoacetaldehyde  (cytosol)
Subsystem: 2-aminoethylphosphonate degradation I

1. (2-Aminoethyl)phosphonate:pyruvate aminotransferase, EC 2.6.1.37
   Pyruvate + Ciliatine ⇌ L-Alanine + Phosphonoacetaldehyde  (cytosol)
Subsystem: 2-aminoethylphosphonate degradation II

1. 5-Methyltetrahydropteroyltri-L-glutamate:L-homocysteine S-methyltransferase, EC 2.1.1.14
   Homocysteine + 5-Methyltetrahydropteroyltri-L-glutamate → L-Methionine + Tetrahydropteroyltri-L-glutamate  (cytosol)
   Genes: scaffold00017_721_1812
2. 5-methyltetrahydropteroyltri-L-glutamate:L-selenohomocysteine Se-methyltransferase, EC 2.1.1.13
   5-Methyltetrahydropteroyltri-L-glutamate + Selenohomocysteine ⇌ Tetrahydropteroyltri-L-glutamate + Selenomethionine  (cytosol)
   Genes: scaffold00007_57211_54785 or scaffold00017_721_1812
Subsystem: S-adenosyl-L-methionine cycle II

1. 5-Methyltetrahydropteroyltri-L-glutamate:L-homocysteine S-methyltransferase, EC 2.1.1.14
   Homocysteine + 5-Methyltetrahydropteroyltri-L-glutamate → L-Methionine + Tetrahydropteroyltri-L-glutamate  (cytosol)
   Genes: scaffold00017_721_1812
2. 5-methyltetrahydropteroyltri-L-glutamate:L-selenohomocysteine Se-methyltransferase, EC 2.1.1.13
   5-Methyltetrahydropteroyltri-L-glutamate + Selenohomocysteine ⇌ Tetrahydropteroyltri-L-glutamate + Selenomethionine  (cytosol)
   Genes: scaffold00007_57211_54785 or scaffold00017_721_1812
Subsystem: S-adenosyl-L-methionine salvage I

1. ADP-D-glycero-D-manno-heptose 6-epimerase, EC 5.1.3.20
   ADP-D-glycero-D-manno-heptose ⇌ ADP-L-glycero-D-manno-heptose  (cytosol)
   Genes: scaffold00004_109614_110555
Subsystem: ADP-L-glycero-beta-D-manno-heptose biosynthesis

1. adenosylcobyric acid synthase (glutamine-hydrolysing), EC 6.3.5.10
   4 H2O + 4 ATP + 4 L-Glutamine + Adenosyl cobyrinate diamide → 4 Phosphate + 4 H+ + 4 ADP + 4 L-Glutamate + Adenosylcobyric acid  (cytosol)
   Genes: scaffold00002_670_1989
Subsystem: adenosylcobinamide-GDP biosynthesis from cobyrinate a,c-diamide

1. pimeloyl-CoA:NAD+ oxidoreductase, EC 1.3.1.62
   NADH + 6-Carboxyhex-2-enoyl-CoA → NAD + Pimeloyl-CoA  (cytosol)
   Genes: scaffold00008_19791_18679
Subsystem: benzoyl-CoA degradation III (anaerobic)

1. 1-Deoxy-D-xylulose-5-phosphate pyruvate-lyase (carboxylating), EC 2.2.1.7, 4.1.3.37
   H+ + Pyruvate + Glyceraldehyde3-phosphate → CO2 + 1-deoxy-D-xylulose5-phosphate  (cytosol)
   Genes: scaffold00001_157139_155424 or scaffold00002_277972_276122 or scaffold00007_99837_98923
Subsystem: pyridoxal 5'-phosphate biosynthesis I

1. L-ribulose-5-phosphate 4-epimerase, EC 5.1.3.4
   L-ribulose-5-phosphate ⇌ D-Xylulose5-phosphate  (cytosol)
   Genes: scaffold00007_102326_101631
Subsystem: L-lyxose degradation

1. L-ribulose-5-phosphate 4-epimerase, EC 5.1.3.4
   L-ribulose-5-phosphate ⇌ D-Xylulose5-phosphate  (cytosol)
   Genes: scaffold00007_102326_101631
Subsystem: L-ascorbate degradation I (bacterial, anaerobic)

1. L-ribulose-5-phosphate 4-epimerase, EC 5.1.3.4
   L-ribulose-5-phosphate ⇌ D-Xylulose5-phosphate  (cytosol)
   Genes: scaffold00007_102326_101631
Subsystem: L-ascorbate degradation II (bacterial, aerobic)

1. glutamate putrescine ligase, EC 6.3.1.11
   ATP + L-Glutamate + Putrescine → Phosphate + H+ + ADP + gamma-L-Glutamylputrescine  (cytosol)
   Genes: scaffold00013_54874_56169
Subsystem: putrescine degradation II

1. Acetyl-CoA carbon-dioxide ligase, EC 2.1.3.15
   Acetyl-CoA + carboxybiotin → Malonyl-CoA + BIOT  (cytosol)
   Genes: scaffold00004_125836_127242 and scaffold00005_99743_101128
2. Acetyl-CoA:carbon-dioxide ligase (ADP-forming), EC 2.1.3.15
   Acetyl-CoA + Carboxybiotin-carboxyl-carrier protein → Malonyl-CoA + Holo-[carboxylase]  (cytosol)
   Genes: scaffold00004_125836_127242 and scaffold00005_99743_101128
Subsystem: candicidin biosynthesis

1. Malonyl-CoA:[acyl-carrier-protein] S-malonyltransferase, EC 2.3.1.39
   Malonyl-CoA + ACP → CoA + Malonyl-acyl-carrierprotein-  (cytosol)
   Genes: scaffold00005_105823_106707
Subsystem: fatty acid biosynthesis (plant mitochondria)

1. Malonyl-CoA:[acyl-carrier-protein] S-malonyltransferase, EC 2.3.1.39
   Malonyl-CoA + ACP → CoA + Malonyl-acyl-carrierprotein-  (cytosol)
   Genes: scaffold00005_105823_106707
Subsystem: mupirocin biosynthesis

1. Malonyl-CoA:[acyl-carrier-protein] S-malonyltransferase, EC 2.3.1.39
   Malonyl-CoA + ACP → CoA + Malonyl-acyl-carrierprotein-  (cytosol)
   Genes: scaffold00005_105823_106707
Subsystem: bryostatin biosynthesis

1. Malonyl-CoA:[acyl-carrier-protein] S-malonyltransferase, EC 2.3.1.39
   Malonyl-CoA + ACP → CoA + Malonyl-acyl-carrierprotein-  (cytosol)
   Genes: scaffold00005_105823_106707
Subsystem: pederin biosynthesis

1. Dethiobiotin:sulfur sulfurtransferase, EC 2.8.1.6
   2 S-Adenosyl-L-methionine + 2 Reducedferredoxin + S + Dethiobiotin → 2 L-Methionine + BIOT + 2 5'-Deoxyadenosine + 2 Oxidizedferredoxin  (cytosol)
   Genes: scaffold00007_60694_61518
Subsystem: biotin biosynthesis from 8-amino-7-oxononanoate I

1. Dethiobiotin:sulfur sulfurtransferase, EC 2.8.1.6
   2 S-Adenosyl-L-methionine + 2 Reducedferredoxin + S + Dethiobiotin → 2 L-Methionine + BIOT + 2 5'-Deoxyadenosine + 2 Oxidizedferredoxin  (cytosol)
   Genes: scaffold00007_60694_61518
Subsystem: biotin biosynthesis from 8-amino-7-oxononanoate II

1. Dethiobiotin:sulfur sulfurtransferase, EC 2.8.1.6
   2 S-Adenosyl-L-methionine + 2 Reducedferredoxin + S + Dethiobiotin → 2 L-Methionine + BIOT + 2 5'-Deoxyadenosine + 2 Oxidizedferredoxin  (cytosol)
   Genes: scaffold00007_60694_61518
Subsystem: biotin biosynthesis from 8-amino-7-oxononanoate III

1. Ferredoxin:NADP+ oxidoreductase, EC 1.18.1.2, 1.6.7.1
   H+ + NADP + 2 Reducedferredoxin → NADPH + 2 Oxidizedferredoxin  (cytosol)
   Genes: scaffold00004_63936_65321 and scaffold00004_63052_63894
Subsystem: photosynthesis light reactions

1. triacylglycerol acylhydrolase, EC 3.1.1.23, 3.1.1.79
   H2O + Triglyceride ⇌ H+ + Carboxylic acid + 1,2-Diacyl-sn-glycerol  (cytosol)
   Genes: scaffold00013_21151_22071
2. Diacylglycerol acylhydrolase, EC 3.1.1.23, 3.1.1.79
   H2O + 1,2-Diacyl-sn-glycerol ⇌ H+ + Glyceride + Carboxylic acid  (cytosol)
   Genes: scaffold00013_21151_22071
Subsystem: triacylglycerol degradation

1. triacylglycerol acylhydrolase, EC 3.1.1.23, 3.1.1.79
   H2O + Triglyceride ⇌ H+ + Carboxylic acid + 1,2-Diacyl-sn-glycerol  (cytosol)
   Genes: scaffold00013_21151_22071
Subsystem: retinol biosynthesis

1. Cyclomaltodextrin dextrin-hydrolase (decyclizing), EC 3.2.1.54, 3.2.1.12, 3.2.1.13
   H2O + Cyclomaltodextrin ⇌ Maltodextrin  (cytosol)
   Genes: scaffold00011_86676_88091
Subsystem: starch degradation III

1. Cyclomaltodextrin dextrin-hydrolase (decyclizing), EC 3.2.1.54, 3.2.1.12, 3.2.1.13
   H2O + Cyclomaltodextrin ⇌ Maltodextrin  (cytosol)
   Genes: scaffold00011_86676_88091
Subsystem: starch degradation IV

1. L-Serine:tRNA(Ser) ligase (AMP-forming), EC 6.1.1.11
   ATP + L-Serine + tRNA(Ser) ⇌ PPi + 2 H+ + AMP + L-Seryl-tRNA(Ser)  (cytosol)
   Genes: scaffold00012_95152_93884
Subsystem: L-selenocysteine biosynthesis I (bacteria)

1. L-Serine:tRNA(Ser) ligase (AMP-forming), EC 6.1.1.11
   ATP + L-Serine + tRNA(Ser) ⇌ PPi + 2 H+ + AMP + L-Seryl-tRNA(Ser)  (cytosol)
   Genes: scaffold00012_95152_93884
Subsystem: L-selenocysteine biosynthesis II (archaea and eukaryotes)

1. tRNA-guanine:queuine tRNA-ribosyltransferase, EC 2.4.2.29
   Base Q + tRNA guanine ⇌ H+ + Guanine + tRNA queuine  (cytosol)
   Genes: scaffold00006_68614_69720
Subsystem: queuosine biosynthesis

1. tRNA-guanine:queuine tRNA-ribosyltransferase, EC 2.4.2.29
   Base Q + tRNA guanine ⇌ H+ + Guanine + tRNA queuine  (cytosol)
   Genes: scaffold00006_68614_69720
Subsystem: queuosine biosynthesis III (queuosine salvage)

1. L-Glutamate:tRNA(Glu) ligase (AMP-forming), EC 6.1.1.17
   ATP + L-Glutamate + tRNA-Glu → PPi + H+ + AMP + L-Glutamyl-tRNA-Glu  (cytosol)
   Genes: scaffold00006_15296_16957
Subsystem: tetrapyrrole biosynthesis I (from glutamate)

1. cobyrinate:L-glutamine amido-ligase (ADP-forming), EC 6.3.5.11
   2 H2O + 2 ATP + 2 L-Glutamine + Cobyrinate → 2 Phosphate + 2 H+ + 2 ADP + 2 L-Glutamate + Cob(II)yrinate diamide  (cytosol)
   Genes: scaffold00002_15284_16660
Subsystem: cob(II)yrinate a,c-diamide biosynthesis I (early cobalt insertion)

1. rxn07474, EC 2.6.1.92, 2.6.1.87
   L-Glutamate + UDP-L-Ara4O ⇌ 2-Oxoglutarate + UDP-L-Ara4N  (cytosol)
   Genes: scaffold00005_140927_142069
Subsystem: polymyxin resistance

1. 4-amino-2-methyl-5-phosphomethylpyrimidine synthetase, EC 4.1.99.17
   H2O + NAD + AIR → 4 H+ + NADH + 2 Formate + 4-Amino-5-phosphomethyl-2-methylpyrimidine  (cytosol)
   Genes: scaffold00001_129649_128369
2. thiC (gene name), EC 4.1.99.17
   S-Adenosyl-L-methionine + AIR → 2 H+ + Formate + L-Methionine + 5'-Deoxyadenosine + 4-Amino-5-phosphomethyl-2-methylpyrimidine + CO  (cytosol)
   Genes: scaffold00001_129649_128369
Subsystem: 4-amino-2-methyl-5-diphosphomethylpyrimidine biosynthesis

1. 1,4-alpha-glucan branching enzyme (glycogen -> bglycogen), EC 2.4.1.18
   branching glycogen → Glycogen  (cytosol)
   Genes: scaffold00009_16535_18424
2. 1,4-alpha-glucan branching enzyme, EC 2.4.1.18
   Amylose ⇌ Glycogen  (cytosol)
   Genes: scaffold00009_16535_18424
Subsystem: glycogen biosynthesis II (from UDP-D-Glucose)

1. pyruvic (cytochrome b1) dehydrogenase, EC 1.2.5.1, 1.2.2.2
   H2O + Pyruvate + Ubiquinone-8 → CO2 + Acetate + Ubiquinol-8  (cytosol)
   Genes: scaffold00006_73564_75279 or scaffold00013_12258_13958
Subsystem: pyruvate to cytochrome bo oxidase electron transfer

1. pyruvic (cytochrome b1) dehydrogenase, EC 1.2.5.1, 1.2.2.2
   H2O + Pyruvate + Ubiquinone-8 → CO2 + Acetate + Ubiquinol-8  (cytosol)
   Genes: scaffold00006_73564_75279 or scaffold00013_12258_13958
Subsystem: pyruvate to cytochrome bd oxidase electron transfer

1. geranoyl-CoA:carbon-dioxide ligase (ADP-forming), EC 6.4.1.5
   ATP + H2CO3 + Geranoyl-CoA ⇌ Phosphate + H+ + ADP + Isohexenyl-glutaconyl-CoA  (cytosol)
   Genes: scaffold00005_99743_101128
Subsystem: cis-genanyl-CoA degradation

1. proline oxidase, EC 1.5.1.2
   L-Proline + Ubiquinone-8 → H+ + 1-Pyrroline-5-carboxylate + Ubiquinol-8  (cytosol)
   Genes: scaffold00005_63129_63920
Subsystem: L-proline degradation I

1. proline oxidase, EC 1.5.1.2
   L-Proline + Ubiquinone-8 → H+ + 1-Pyrroline-5-carboxylate + Ubiquinol-8  (cytosol)
   Genes: scaffold00005_63129_63920
Subsystem: proline to cytochrome bo oxidase electron transfer

1. proline oxidase, EC 1.5.1.2
   L-Proline + Ubiquinone-8 → H+ + 1-Pyrroline-5-carboxylate + Ubiquinol-8  (cytosol)
   Genes: scaffold00005_63129_63920
Subsystem: (5R)-carbapenem carboxylate biosynthesis

1. D-4-Hydroxy-2-oxoglutarate glyoxylate-lyase, EC 4.1.1.112, 4.1.1.3, 7.2.4.2
   (2R)-2-hydroxy-4-oxopentanedioate ⇌ Glyoxalate + Pyruvate  (cytosol)
   Genes: scaffold00004_129599_130981
Subsystem: D-galacturonate degradation I

1. L-erythro-4-Hydroxyglutamate:2-oxoglutarate aminotransferase, EC 2.6.1.1
   2-Oxoglutarate + (2S,4R)-2-amino-4-hydroxypentanedioate ⇌ L-Glutamate + (2R)-2-hydroxy-4-oxopentanedioate  (cytosol)
   Genes: scaffold00014_44365_43208
2. D-4-Hydroxy-2-oxoglutarate glyoxylate-lyase, EC 4.1.1.112, 4.1.1.3, 7.2.4.2
   (2R)-2-hydroxy-4-oxopentanedioate ⇌ Glyoxalate + Pyruvate  (cytosol)
   Genes: scaffold00004_129599_130981
Subsystem: trans-4-hydroxy-L-proline degradation I

1. D-4-Hydroxy-2-oxoglutarate glyoxylate-lyase, EC 4.1.1.112, 4.1.1.3, 7.2.4.2
   (2R)-2-hydroxy-4-oxopentanedioate ⇌ Glyoxalate + Pyruvate  (cytosol)
   Genes: scaffold00004_129599_130981
Subsystem: 4-deoxy-L-threo-hex-4-enopyranuronate degradation

1. D-4-Hydroxy-2-oxoglutarate glyoxylate-lyase, EC 4.1.1.112, 4.1.1.3, 7.2.4.2
   (2R)-2-hydroxy-4-oxopentanedioate ⇌ Glyoxalate + Pyruvate  (cytosol)
   Genes: scaffold00004_129599_130981
Subsystem: D-fructuronate degradation

1. D-4-Hydroxy-2-oxoglutarate glyoxylate-lyase, EC 4.1.1.112, 4.1.1.3, 7.2.4.2
   (2R)-2-hydroxy-4-oxopentanedioate ⇌ Glyoxalate + Pyruvate  (cytosol)
   Genes: scaffold00004_129599_130981
Subsystem: D-glucosaminate degradation

1. D-4-Hydroxy-2-oxoglutarate glyoxylate-lyase, EC 4.1.1.112, 4.1.1.3, 7.2.4.2
   (2R)-2-hydroxy-4-oxopentanedioate ⇌ Glyoxalate + Pyruvate  (cytosol)
   Genes: scaffold00004_129599_130981
Subsystem: 3,6-anhydro-alpha-L-galactopyranose degradation

1. methylmalonyl-CoA carboxy-lyase, EC 4.1.1.41, 4.1.1.9, 4.1.1.M5
   H+ + L-methylmalonyl-CoA → CO2 + Propionyl-CoA  (cytosol)
   Genes: scaffold00004_128428_129492 or scaffold00004_125836_127242
Subsystem: conversion of succinate to propanoate

1. methylmalonyl-CoA carboxy-lyase, EC 4.1.1.41, 4.1.1.9, 4.1.1.M5
   H+ + L-methylmalonyl-CoA → CO2 + Propionyl-CoA  (cytosol)
   Genes: scaffold00004_128428_129492 or scaffold00004_125836_127242
Subsystem: tetracenomycin C biosynthesis

1. RXN-9787, EC 2.8.1.7
   L-Cysteine + a [ThiI sulfur-carrier protein]-L-cysteine → L-Alanine + a ThiI persulfide  (cytosol)
   Genes: scaffold00007_47229_46057
2. RXN-9788, EC 2.8.1.7
   2 Reducedferredoxin + a ThiI persulfide + Adenylated-ThiS-Proteins → AMP + 2 Oxidizedferredoxin + a [ThiI sulfur-carrier protein]-L-cysteine + C-terminal Gly-NH-CH(2)-C(O)SH residue  (cytosol)
   Genes: scaffold00007_47229_46057
Subsystem: [2Fe-2S] iron-sulfur cluster biosynthesis

1. RXN-9787, EC 2.8.1.7
   L-Cysteine + a [ThiI sulfur-carrier protein]-L-cysteine → L-Alanine + a ThiI persulfide  (cytosol)
   Genes: scaffold00007_47229_46057
2. RXN-9788, EC 2.8.1.7
   2 Reducedferredoxin + a ThiI persulfide + Adenylated-ThiS-Proteins → AMP + 2 Oxidizedferredoxin + a [ThiI sulfur-carrier protein]-L-cysteine + C-terminal Gly-NH-CH(2)-C(O)SH residue  (cytosol)
   Genes: scaffold00007_47229_46057
Subsystem: bis(guanylyl molybdopterin) cofactor sulfurylation

1. RXN-9787, EC 2.8.1.7
   L-Cysteine + a [ThiI sulfur-carrier protein]-L-cysteine → L-Alanine + a ThiI persulfide  (cytosol)
   Genes: scaffold00007_47229_46057
2. RXN-9788, EC 2.8.1.7
   2 Reducedferredoxin + a ThiI persulfide + Adenylated-ThiS-Proteins → AMP + 2 Oxidizedferredoxin + a [ThiI sulfur-carrier protein]-L-cysteine + C-terminal Gly-NH-CH(2)-C(O)SH residue  (cytosol)
   Genes: scaffold00007_47229_46057
Subsystem: cytidylyl molybdenum cofactor sulfurylation

1. Ni-sirohydrochlorin a,c-diamide synthase, EC 6.3.5.12
   2 H2O + 2 ATP + 2 L-Glutamine + Ni-sirohydrochlorin → 2 Phosphate + 2 H+ + 2 ADP + 2 L-Glutamate + Ni-sirohydrochlorin a,c-diamide  (cytosol)
   Genes: scaffold00002_15260_16582
Subsystem: factor 430 biosynthesis